Biosynthesis of cofactors - Flavobacterium columnare (part 2 of 2)
KEGG pathway fco01240
Organism: Flavobacterium columnare (Prokaryotes > Bacteria > Bacteroidota > Flavobacterium)
Derived from the reference map by orthology, which does not show that the pathway is active here.

[NAD biosynthesis, tryptophan => quinolinate => NAD (module M00912, partly present)]
Step 6: 2-Amino-3-carboxymuconate semialdehyde => Quinolinate. Quinolinate + H2O <=> 2-Amino-3-carboxymuconate semialdehyde (R04293). Non-enzymatic.
Step 7: Quinolinate => Nicotinate D-ribonucleotide. Reaction R03348 (FCOL_01290), as in step 3 of module M00115.
Step 8: Nicotinate D-ribonucleotide => Deamino-NAD+. Reaction R03005 (nadD), as in step 4 of module M00115.
Step 9: Deamino-NAD+ => NAD+. Reaction R00189 (FCOL_03915), as in step 5 of module M00115.

[Thiamine biosynthesis, prokaryotes, AIR (+ DXP/tyrosine) => TMP/TPP (module M00127, partly present)]
Step 1: Sulfur-carrier protein => Adenylyl-[sulfur-carrier protein]. Reaction R07459. No gene is listed for this step.
Step 2: Adenylyl-[sulfur-carrier protein] => Thiocarboxy-[sulfur-carrier protein]. Reaction R07461. No gene is listed for this step.
Step 3: New starting compound: L-Tyrosine => Iminoglycine. L-Tyrosine + S-Adenosyl-L-methionine + Reduced acceptor <=> Iminoglycine + 4-Cresol + 5'-Deoxyadenosine + L-Methionine + Acceptor (R10246, EC 4.1.99.19). Catalysed by 2-iminoacetate synthase: FCOL_08970.
Step 4: 1-Deoxy-D-xylulose 5-phosphate + Iminoglycine + Thiocarboxy-[sulfur-carrier protein] => 2-[(2R,5Z)-2-Carboxy-4-methylthiazol-5(2H)-ylidene]ethyl phosphate. 1-Deoxy-D-xylulose 5-phosphate + Iminoglycine + Thiocarboxy-[sulfur-carrier protein] <=> 2-[(2R,5Z)-2-Carboxy-4-methylthiazol-5(2H)-ylidene]ethyl phosphate + Sulfur-carrier protein + 2 H2O (R10247, EC 2.8.1.10). Catalysed by thiazole synthase: FCOL_08965.
Step 5: 2-[(2R,5Z)-2-Carboxy-4-methylthiazol-5(2H)-ylidene]ethyl phosphate => 2-(2-Carboxy-4-methylthiazol-5-yl)ethyl phosphate. Reaction R09977. No gene is listed for this step.
Step 6: New starting compound: Aminoimidazole ribotide => 4-Amino-2-methyl-5-(phosphooxymethyl)pyrimidine. Aminoimidazole ribotide + S-Adenosyl-L-methionine <=> 4-Amino-2-methyl-5-(phosphooxymethyl)pyrimidine + 5'-Deoxyadenosine + L-Methionine + Formate + CO (R03472, EC 4.1.99.17). Catalysed by phosphomethylpyrimidine synthase: FCOL_08945.
Step 7: 4-Amino-2-methyl-5-(phosphooxymethyl)pyrimidine => 4-Amino-5-hydroxymethyl-2-methylpyrimidine diphosphate. ATP + 4-Amino-2-methyl-5-(phosphooxymethyl)pyrimidine <=> ADP + 4-Amino-5-hydroxymethyl-2-methylpyrimidine diphosphate (R04509, EC 2.7.4.7). Catalysed by hydroxymethylpyrimidine/phosphomethylpyrimidine kinase: FCOL_08955.
Step 8: 4-Amino-5-hydroxymethyl-2-methylpyrimidine diphosphate + 2-(2-Carboxy-4-methylthiazol-5-yl)ethyl phosphate => Thiamin monophosphate. 4-Amino-5-hydroxymethyl-2-methylpyrimidine diphosphate + 2-(2-Carboxy-4-methylthiazol-5-yl)ethyl phosphate <=> Thiamin monophosphate + Diphosphate + CO2 (R10712, EC 2.5.1.3). Catalysed by thiamine-phosphate pyrophosphorylase: FCOL_08950, FCOL_08960.
Step 9: Thiamin monophosphate => Thiamin diphosphate. ATP + Thiamin monophosphate <=> ADP + Thiamin diphosphate (R00617, EC 2.7.4.16). Catalysed by thiamine-monophosphate kinase: FCOL_09265.

[De novo pyrimidine biosynthesis, glutamine (+ PRPP) => UMP (module M00051, partly present)]
Step 1: L-Glutamine => Carbamoyl phosphate. 2 ATP + L-Glutamine + HCO3- + H2O <=> 2 ADP + Orthophosphate + L-Glutamate + Carbamoyl phosphate (R00575, EC 6.3.5.5). Catalysed by carbamoyl-phosphate synthase large subunit: carB (FCOL_05185); carbamoyl-phosphate synthase small subunit: FCOL_10940.
Step 2: Carbamoyl phosphate => N-Carbamoyl-L-aspartate. Carbamoyl phosphate + L-Aspartate <=> Orthophosphate + N-Carbamoyl-L-aspartate (R01397, EC 2.1.3.2). Catalysed by aspartate carbamoyltransferase catalytic subunit: pyrB (FCOL_00335).
Step 3: N-Carbamoyl-L-aspartate => (S)-Dihydroorotate. (S)-Dihydroorotate + H2O <=> N-Carbamoyl-L-aspartate (R01993, EC 3.5.2.3). Catalysed by dihydroorotase: FCOL_07850, FCOL_13455.
Step 4: (S)-Dihydroorotate => Orotate. (S)-Dihydroorotate + Quinone <=> Orotate + Hydroquinone (R01868, EC 1.3.5.2). Catalysed by dihydroorotate dehydrogenase: FCOL_02870.
Step 5: Orotate + 5-Phospho-alpha-D-ribose 1-diphosphate => Orotidine 5'-phosphate. Orotidine 5'-phosphate + Diphosphate <=> Orotate + 5-Phospho-alpha-D-ribose 1-diphosphate (R01870, EC 2.4.2.10). Catalysed by orotate phosphoribosyltransferase: pyrE (FCOL_06850).
Step 6: Orotidine 5'-phosphate => UMP. Orotidine 5'-phosphate <=> UMP + CO2 (R00965, EC 4.1.1.23). Catalysed by orotidine-5'-phosphate decarboxylase: FCOL_06435.

[Pimeloyl-ACP biosynthesis, BioC-BioH pathway, malonyl-ACP => pimeloyl-ACP (module M00572, partly present)]
Step 1: Malonyl-[acyl-carrier protein] => Malonyl-[acp] methyl ester. Reaction R09543. No gene is listed for this step.
Step 2: Malonyl-[acp] methyl ester => 3-Ketoglutaryl-[acp] methyl ester. Malonyl-[acp] methyl ester + Malonyl-[acyl-carrier protein] <=> 3-Ketoglutaryl-[acp] methyl ester + CO2 + Acyl-carrier protein (R10115, EC 2.3.1.179, 2.3.1.41). Catalysed by 3-oxoacyl-[acyl-carrier-protein] synthase I: FCOL_11805, FCOL_11865; 3-oxoacyl-[acyl-carrier-protein] synthase II: FCOL_11790, FCOL_13200.
Step 3: 3-Ketoglutaryl-[acp] methyl ester => 3-Hydroxyglutaryl-[acp] methyl ester. 3-Ketoglutaryl-[acp] methyl ester + NADPH + H+ <=> 3-Hydroxyglutaryl-[acp] methyl ester + NADP+ (R10116, EC 1.1.1.100). Catalysed by 3-oxoacyl-[acyl-carrier protein] reductase: FCOL_02300, FCOL_11870.
Step 4: 3-Hydroxyglutaryl-[acp] methyl ester => Enoylglutaryl-[acp] methyl ester. 3-Hydroxyglutaryl-[acp] methyl ester <=> Enoylglutaryl-[acp] methyl ester + H2O (R10117, EC 4.2.1.59). Catalysed by 3-hydroxyacyl-[acyl-carrier-protein] dehydratase: FCOL_11760.
Step 5: Enoylglutaryl-[acp] methyl ester => Glutaryl-[acp] methyl ester. Reaction R10118. No gene is listed for this step.
Step 6: Glutaryl-[acp] methyl ester => 3-Ketopimeloyl-[acp] methyl ester. Glutaryl-[acp] methyl ester + Malonyl-[acyl-carrier protein] <=> 3-Ketopimeloyl-[acp] methyl ester + CO2 + Acyl-carrier protein (R10119, EC 2.3.1.179, 2.3.1.41). Catalysed by 3-oxoacyl-[acyl-carrier-protein] synthase I: FCOL_11805, FCOL_11865; 3-oxoacyl-[acyl-carrier-protein] synthase II: FCOL_11790, FCOL_13200.
Step 7: 3-Ketopimeloyl-[acp] methyl ester => 3-Hydroxypimeloyl-[acp] methyl ester. 3-Ketopimeloyl-[acp] methyl ester + NADPH + H+ <=> 3-Hydroxypimeloyl-[acp] methyl ester + NADP+ (R10120, EC 1.1.1.100). Catalysed by 3-oxoacyl-[acyl-carrier protein] reductase: FCOL_02300, FCOL_11870.
Step 8: 3-Hydroxypimeloyl-[acp] methyl ester => Enoylpimeloyl-[acp] methyl ester. 3-Hydroxypimeloyl-[acp] methyl ester <=> Enoylpimeloyl-[acp] methyl ester + H2O (R10121, EC 4.2.1.59). Catalysed by 3-hydroxyacyl-[acyl-carrier-protein] dehydratase: FCOL_11760.
Step 9: Enoylpimeloyl-[acp] methyl ester => Pimeloyl-[acyl-carrier protein] methyl ester. Reaction R10122. No gene is listed for this step.
Step 10: Pimeloyl-[acyl-carrier protein] methyl ester => Pimeloyl-[acyl-carrier protein]. Reaction R09725. No gene is listed for this step.

[Pantothenate biosynthesis, valine/L-aspartate => pantothenate (module M00119, partly present)]
Step 1: L-Valine <=> 3-Methyl-2-oxobutanoic acid. L-Valine + 2-Oxoglutarate <=> 3-Methyl-2-oxobutanoic acid + L-Glutamate (R01214, EC 2.6.1.42). Catalysed by branched-chain amino acid aminotransferase: FCOL_00470, FCOL_04865, FCOL_12500.
Step 2: 3-Methyl-2-oxobutanoic acid => 2-Dehydropantoate. 5,10-Methylenetetrahydrofolate + 3-Methyl-2-oxobutanoic acid + H2O <=> Tetrahydrofolate + 2-Dehydropantoate (R01226, EC 2.1.2.11). Catalysed by 3-methyl-2-oxobutanoate hydroxymethyltransferase: panB (FCOL_01385).
Step 3: 2-Dehydropantoate => (R)-Pantoate. Reaction R02472. No gene is listed for this step.
Step 4: New starting compound: L-Aspartate => beta-Alanine. L-Aspartate <=> beta-Alanine + CO2 (R00489, EC 4.1.1.11). Catalysed by aspartate 1-decarboxylase: FCOL_13405.
Step 5: (R)-Pantoate + beta-Alanine => Pantothenate. ATP + (R)-Pantoate + beta-Alanine <=> AMP + Diphosphate + Pantothenate (R02473, EC 6.3.2.1). Catalysed by pantoate--beta-alanine ligase: FCOL_13410.

[C1-unit interconversion, prokaryotes (module M00140, partly present)]
Step 1: Tetrahydrofolate => 5,10-Methylenetetrahydrofolate. 5,10-Methylenetetrahydrofolate + Glycine + H2O <=> Tetrahydrofolate + L-Serine (R00945, EC 2.1.2.1). Catalysed by glycine hydroxymethyltransferase: glyA (FCOL_05710).
Step 2: 5,10-Methylenetetrahydrofolate <=> 5,10-Methenyltetrahydrofolate. 5,10-Methylenetetrahydrofolate + NADP+ <=> 5,10-Methenyltetrahydrofolate + NADPH (R01220, EC 1.5.1.5). Catalysed by methylenetetrahydrofolate dehydrogenase (NADP+) / methenyltetrahydrofolate cyclohydrolase: FCOL_05995.
Step 3: 5,10-Methenyltetrahydrofolate <=> 10-Formyltetrahydrofolate. 5,10-Methenyltetrahydrofolate + H2O <=> 10-Formyltetrahydrofolate + H+ (R01655, EC 3.5.4.9). Catalysed by methylenetetrahydrofolate dehydrogenase (NADP+) / methenyltetrahydrofolate cyclohydrolase: FCOL_05995.
Step 4: 10-Formyltetrahydrofolate => Tetrahydrofolate. Reaction R00943. No gene is listed for this step.

[Further reactions]
Uroporphyrinogen III => Precorrin 2. 2 S-Adenosyl-L-methionine + Uroporphyrinogen III <=> 2 S-Adenosyl-L-homocysteine + Precorrin 2 (R03194, EC 2.1.1.107). Catalysed by uroporphyrin-III C-methyltransferase: FCOL_02445.
Sirohydrochlorin => Cobalt-sirohydrochlorin. Sirohydrochlorin + Cobalt ion <=> Cobalt-sirohydrochlorin + 2 H+ (R05807, EC 4.99.1.3). Catalysed by sirohydrochlorin cobaltochelatase: FCOL_02440.
Cobalt-sirohydrochlorin => Cobalt-factor III. Cobalt-sirohydrochlorin + S-Adenosyl-L-methionine <=> Cobalt-factor III + S-Adenosyl-L-homocysteine (R05808, EC 2.1.1.151). Catalysed by precorrin-2/cobalt-factor-2 C20-methyltransferase: FCOL_02435.
Cobalt-precorrin 5B => Cobalt-precorrin 6. Cobalt-precorrin 5B + S-Adenosyl-L-methionine <=> Cobalt-precorrin 6 + S-Adenosyl-L-homocysteine (R07773, EC 2.1.1.195). Catalysed by cobalt-precorrin-5B (C1)-methyltransferase: FCOL_02405.
Cobalt-precorrin 6 => Cobalt-dihydro-precorrin 6. Cobalt-precorrin 6 + NADH + H+ <=> Cobalt-dihydro-precorrin 6 + NAD+ (R05812, EC 1.3.1.106). Catalysed by precorrin-6A/cobalt-precorrin-6A reductase: FCOL_02410.
Cobalt-dihydro-precorrin 6 => Cobalt-precorrin 7. Cobalt-dihydro-precorrin 6 + S-Adenosyl-L-methionine <=> Cobalt-precorrin 7 + S-Adenosyl-L-homocysteine + CO2 (R07774, EC 2.1.1.196). Catalysed by precorrin-6B C5,15-methyltransferase / cobalt-precorrin-6B C5,C15-methyltransferase: FCOL_02420.
Cobalt-precorrin 7 => Cobalt-precorrin 8. Cobalt-precorrin 7 + S-Adenosyl-L-methionine <=> Cobalt-precorrin 8 + S-Adenosyl-L-homocysteine (R07775, EC 2.1.1.289). Catalysed by precorrin-6B C5,15-methyltransferase / cobalt-precorrin-6B C5,C15-methyltransferase: FCOL_02420.
Cobyrinate => Cob(II)yrinate a,c diamide. Cobyrinate + 2 L-Glutamine + 2 ATP + 2 H2O <=> Cob(II)yrinate a,c diamide + 2 L-Glutamate + 2 ADP + 2 Orthophosphate (R05815, EC 6.3.5.11). Catalysed by cobyrinic acid a,c-diamide synthase: FCOL_02485.
Precorrin 2 => Precorrin 3A. S-Adenosyl-L-methionine + Precorrin 2 <=> S-Adenosyl-L-homocysteine + Precorrin 3A + H+ (R03948, EC 2.1.1.130). Catalysed by precorrin-2/cobalt-factor-2 C20-methyltransferase: FCOL_02435.
Precorrin 6X => Precorrin 6Y. Precorrin 6Y + NADP+ <=> Precorrin 6X + NADPH + H+ (R05150, EC 1.3.1.54). Catalysed by precorrin-6A/cobalt-precorrin-6A reductase: FCOL_02410.
Precorrin 6Y => Precorrin 8X. 2 S-Adenosyl-L-methionine + Precorrin 6Y <=> 2 S-Adenosyl-L-homocysteine + Precorrin 8X + CO2 (R05149, EC 2.1.1.132). Catalysed by precorrin-6B C5,15-methyltransferase / cobalt-precorrin-6B C5,C15-methyltransferase: FCOL_02420.
Hydrogenobyrinate => Hydrogenobyrinate a,c diamide. Hydrogenobyrinate + 2 L-Glutamine + 2 ATP + 2 H2O <=> Hydrogenobyrinate a,c diamide + 2 Orthophosphate + 2 L-Glutamate + 2 ADP (R05224, EC 6.3.5.9). Catalysed by cobyrinic acid a,c-diamide synthase: FCOL_02485.
Hydrogenobyrinate a,c diamide => Cob(II)yrinate a,c diamide. Hydrogenobyrinate a,c diamide + Cobalt ion + ATP + H2O <=> Cob(II)yrinate a,c diamide + Orthophosphate + ADP + H+ (R05227, EC 6.6.1.2). Catalysed by cobaltochelatase CobN: FCOL_02385.
2-Methoxy-6-all-trans-polyprenyl-1,4-benzoquinol => 5-Methoxy-2-methyl-3-(all-trans-polyprenyl)benzene-1,4-diol. S-Adenosyl-L-methionine + 2-Methoxy-6-all-trans-polyprenyl-1,4-benzoquinol <=> S-Adenosyl-L-homocysteine + 5-Methoxy-2-methyl-3-(all-trans-polyprenyl)benzene-1,4-diol (R09737, EC 2.1.1.201). Catalysed by demethylmenaquinone methyltransferase / 2-methoxy-6-polyprenyl-1,4-benzoquinol methylase: FCOL_04115.
Coproporphyrin III => Fe-coproporphyrin III. Fe-coproporphyrin III + 2 H+ <=> Coproporphyrin III + Fe2+ (R11329, EC 4.99.1.9). Catalysed by protoporphyrin/coproporphyrin ferrochelatase: FCOL_09435.
Glycine => Iminoglycine. Glycine + Oxygen <=> Iminoglycine + Hydrogen peroxide (R07463, EC 1.4.3.19). Catalysed by glycine oxidase: FCOL_11610.
D-Fructose 6-phosphate => D-Mannose 6-phosphate. D-Mannose 6-phosphate <=> D-Fructose 6-phosphate (R00772, EC 5.3.1.8). Catalysed by mannose-6-phosphate isomerase: FCOL_04965.
UDP-glucose => UDP-glucuronate. UDP-glucose + H2O + 2 NAD+ <=> UDP-glucuronate + 2 NADH + 2 H+ (R00286, EC 1.1.1.22). Catalysed by UDPglucose 6-dehydrogenase: FCOL_03645.
2-Oxo-3-hydroxy-4-phosphobutanoate <=> O-Phospho-4-hydroxy-L-threonine. O-Phospho-4-hydroxy-L-threonine + 2-Oxoglutarate <=> 2-Oxo-3-hydroxy-4-phosphobutanoate + L-Glutamate (R05085, EC 2.6.1.52). Catalysed by phosphoserine aminotransferase: FCOL_01475.
3-Amino-2-oxopropyl phosphate => Pyridoxine phosphate. 3-Amino-2-oxopropyl phosphate + 1-Deoxy-D-xylulose 5-phosphate <=> Pyridoxine phosphate + Orthophosphate + 2 H2O (R05838, EC 2.6.99.2). Catalysed by pyridoxine 5-phosphate synthase: FCOL_04485.
Pyridoxine phosphate => Pyridoxal phosphate. Pyridoxine phosphate + Oxygen <=> Hydrogen peroxide + Pyridoxal phosphate (R00278, EC 1.4.3.5). Catalysed by pyridoxamine 5'-phosphate oxidase: FCOL_00375.
Thiamine => Thiamin diphosphate. ATP + Thiamine <=> AMP + Thiamin diphosphate (R00619, EC 2.7.6.2). Catalysed by thiamine pyrophosphokinase: FCOL_05630.
GTP => (8S)-3',8-Cyclo-7,8-dihydroguanosine 5'-triphosphate. GTP + S-Adenosyl-L-methionine + Reduced acceptor <=> (8S)-3',8-Cyclo-7,8-dihydroguanosine 5'-triphosphate + 5'-Deoxyadenosine + L-Methionine + Acceptor (R09394, EC 4.1.99.22). Catalysed by GTP 3',8-cyclase: FCOL_02070.
(8S)-3',8-Cyclo-7,8-dihydroguanosine 5'-triphosphate => Precursor Z. (8S)-3',8-Cyclo-7,8-dihydroguanosine 5'-triphosphate + H2O <=> Precursor Z + Diphosphate (R11372, EC 4.6.1.17). Catalysed by cyclic pyranopterin monophosphate synthase: moaC (FCOL_02065).
Adenylated molybdopterin => Molybdoenzyme molybdenum cofactor. Adenylated molybdopterin + Molybdate <=> Molybdoenzyme molybdenum cofactor + AMP + H2O (R09735, EC 2.10.1.1). Catalysed by molybdopterin molybdotransferase: FCOL_02030.
3-Aminopropanal => beta-Alanine. 3-Aminopropanal + NAD+ + H2O <=> beta-Alanine + NADH + H+ (R00904, EC 1.2.1.3). Catalysed by aldehyde dehydrogenase (NAD+): FCOL_01395.
8-Amino-7-(carboxyamino)nonanoate => Dethiobiotin. 8-Amino-7-(carboxyamino)nonanoate + ATP <=> Dethiobiotin + ADP + Orthophosphate (R12934, EC 6.3.3.3). Catalysed by dethiobiotin synthetase: FCOL_13310.
Chorismate => 4-Amino-4-deoxychorismate. Chorismate + L-Glutamine <=> 4-Amino-4-deoxychorismate + L-Glutamate (R01716, EC 2.6.1.85). Catalysed by para-aminobenzoate synthetase component I: FCOL_06110.
Heme => Heme O. Heme + H2O + trans,trans-Farnesyl diphosphate <=> Heme O + Diphosphate (R07411, EC 2.5.1.141). Catalysed by heme o synthase: FCOL_04605.
Heme O => Heme A. Heme O + H2O + 2 Acceptor <=> Heme A + 2 Reduced acceptor (R07412, EC 1.17.99.9). Catalysed by heme a synthase: FCOL_01190.
GTP => 7,8-Dihydroneopterin 3'-triphosphate. GTP + H2O <=> 7,8-Dihydroneopterin 3'-triphosphate + Formate (R00424, EC 3.5.4.16). Catalysed by GTP cyclohydrolase IA: FCOL_01505.
7,8-Dihydroneopterin 3'-triphosphate => 6-Pyruvoyltetrahydropterin. 7,8-Dihydroneopterin 3'-triphosphate <=> 6-Pyruvoyltetrahydropterin + Triphosphate (R04286, EC 4.2.3.12). Catalysed by 6-pyruvoyltetrahydropterin/6-carboxytetrahydropterin synthase: FCOL_00025, FCOL_04975.
4-Methyl-5-(2-phosphooxyethyl)thiazole + 4-Amino-5-hydroxymethyl-2-methylpyrimidine diphosphate => Thiamin monophosphate. 4-Amino-5-hydroxymethyl-2-methylpyrimidine diphosphate + 4-Methyl-5-(2-phosphooxyethyl)thiazole <=> Diphosphate + Thiamin monophosphate (R03223, EC 2.5.1.3). Catalysed by thiamine-phosphate pyrophosphorylase: FCOL_08950, FCOL_08960.
NAD+ => NADP+. ATP + NAD+ <=> ADP + NADP+ (R00104, EC 2.7.1.23). Catalysed by NAD+ kinase: ppnK (FCOL_04495).
Dihydrofolate <=> Folate. Dihydrofolate + NAD+ <=> Folate + NADH + H+ (R02235, EC 1.5.1.3). Catalysed by dihydrofolate reductase: FCOL_04070.
Folate => Tetrahydrofolate. Tetrahydrofolate + 2 NAD+ <=> Folate + 2 NADH + 2 H+ (R00937, EC 1.5.1.3). Catalysed by dihydrofolate reductase: FCOL_04070.
Tetrahydrofolate <=> THF-L-glutamate. ATP + Tetrahydrofolate + L-Glutamate <=> ADP + Orthophosphate + THF-L-glutamate (R00942, EC 6.3.2.17). Catalysed by dihydrofolate synthase / folylpolyglutamate synthase: FCOL_02355.
Folate => Tetrahydrofolate. Tetrahydrofolate + 2 NADP+ <=> Folate + 2 NADPH + 2 H+ (R00940, EC 1.5.1.3). Catalysed by dihydrofolate reductase: FCOL_04070.
Dihydrofolate <=> Folate. Dihydrofolate + NADP+ <=> Folate + NADPH + H+ (R02236, EC 1.5.1.3). Catalysed by dihydrofolate reductase: FCOL_04070.
4-Amino-5-hydroxymethyl-2-methylpyrimidine => 4-Amino-2-methyl-5-(phosphooxymethyl)pyrimidine. ATP + 4-Amino-5-hydroxymethyl-2-methylpyrimidine <=> ADP + 4-Amino-2-methyl-5-(phosphooxymethyl)pyrimidine (R03471, EC 2.7.1.49). Catalysed by hydroxymethylpyrimidine/phosphomethylpyrimidine kinase: FCOL_08955.
Enzyme N6-(dihydrolipoyl)lysine <=> Enzyme N6-(lipoyl)lysine. Enzyme N6-(dihydrolipoyl)lysine + NAD+ <=> Enzyme N6-(lipoyl)lysine + NADH + H+ (R07618, EC 1.8.1.4). Catalysed by dihydrolipoyl dehydrogenase: FCOL_00910, FCOL_01135.
L-Methionine => S-Adenosyl-L-methionine. Orthophosphate + Diphosphate + S-Adenosyl-L-methionine <=> ATP + L-Methionine + H2O (R00177, EC 2.5.1.6). Catalysed by S-adenosylmethionine synthetase: FCOL_04055.
Cob(I)alamin => Cobamide coenzyme. ATP + Cob(I)alamin <=> Triphosphate + Cobamide coenzyme (R01492, EC 2.5.1.17). Catalysed by cob(I)alamin adenosyltransferase: FCOL_02390, FCOL_12150.
3-(4-Hydroxyphenyl)pyruvate => Homogentisate. 3-(4-Hydroxyphenyl)pyruvate + Oxygen <=> Homogentisate + CO2 (R02521, EC 1.13.11.27). Catalysed by 4-hydroxyphenylpyruvate dioxygenase: FCOL_10145.
L-Cysteine => [Enzyme]-S-sulfanylcysteine. [Enzyme]-cysteine + L-Cysteine <=> [Enzyme]-S-sulfanylcysteine + L-Alanine (R07460, EC 2.8.1.7). Catalysed by cysteine desulfurase: FCOL_00770.
Reduced FMN => Dimethylbenzimidazole. Reduced FMN + Oxygen <=> Dimethylbenzimidazole + D-Erythrose 4-phosphate + H2O (R09083, EC 1.13.11.79). Catalysed by 5,6-dimethylbenzimidazole synthase: FCOL_02425.
7,8-Dihydrobiopterin => Tetrahydrobiopterin. Tetrahydrobiopterin + NADP+ <=> 7,8-Dihydrobiopterin + NADPH + H+ (R11765, EC 1.5.1.3). Catalysed by dihydrofolate reductase: FCOL_04070.
THF-polyglutamate <=> THF-polyglutamate. ATP + THF-polyglutamate(n) + L-Glutamate <=> ADP + Orthophosphate + THF-polyglutamate(n+1) (R04241, EC 6.3.2.17). Catalysed by dihydrofolate synthase / folylpolyglutamate synthase: FCOL_02355.

[Modules complete in this genome]
Adenine ribonucleotide biosynthesis, IMP => ADP,ATP (M00049)
Pyrimidine ribonucleotide biosynthesis, UMP => UDP/UTP,CDP/CTP (M00052)
NAD biosynthesis, aspartate => quinolinate => NAD (M00115)
Coenzyme A biosynthesis, pantothenate => CoA (M00120)
Heme biosynthesis, plants and bacteria, glutamate => heme (M00121)
Cobalamin biosynthesis, cobyrinate a,c-diamide => cobalamin (M00122)
Biotin biosynthesis, pimeloyl-ACP/CoA => biotin (M00123)
Lipoic acid biosynthesis, plants and bacteria, octanoyl-ACP => dihydrolipoyl-E2/H (M00881)
